Phospholipid Biosynthesis CL(18:1(9Z)/16:0/19:0cycw7/18:1(9Z)) (SMP0121924, PW123232)

Organism: Pseudomonas aeruginosa
Category: Metabolite Pathway / Metabolic
Propagated by homology from SMP0001614

Reactions:
1. Dihydroxyacetone phosphate + Hydrogen Ion + NADPH => NADP + Glycerol 3-phosphate; catalyst: glycerol-3-phosphate dehydrogenase (aerobic); EC 1.1.1.94
2. CDP-DG(19:0cycw7/18:1(9Z)) + Glycerol 3-phosphate => Cytidine monophosphate + Hydrogen Ion + PGP(19:0cycw7/18:1(9Z)); EC 2.7.8.5
3. Water + PGP(19:0cycw7/18:1(9Z)) => PG(19:0cycw7/18:1(9Z)) + Phosphate; catalyst: phosphatidylglycerophosphatase
4. PG(19:0cycw7/18:1(9Z)) + PG(18:1(9Z)/16:0) => Glycerol + CL(18:1(9Z)/16:0/19:0cycw7/18:1(9Z)); catalyst: cardiolipin synthase (clsA); EC 2.7.8.-
5. acyl-[acp] + Glycerol 3-phosphate => a holo-[acyl-carrier protein] + LPA(18:1(9Z)/0:0); catalyst: Glycerol-3-phosphate acyltransferase (plsB); EC 2.3.1.15
6. LPA(18:1(9Z)/0:0) + acyl-[acp] => a holo-[acyl-carrier protein] + PA(18:1(9Z)/16:0); EC 2.3.1.51
7. PA(18:1(9Z)/16:0) + Cytidine triphosphate + Hydrogen Ion => CDP-DG(18:1(9Z)/16:0) + Pyrophosphate
8. CDP-DG(18:1(9Z)/16:0) + L-Serine => Cytidine monophosphate + Hydrogen Ion + PS(18:1(9Z)/16:0)
9. Hydrogen Ion + PS(18:1(9Z)/16:0) => PE(18:1(9Z)/16:0) + Carbon dioxide; catalyst: Phosphatidylserine decarboxylase proenzyme (psd)
10. PE(18:1(9Z)/16:0) + PG(19:0cycw7/18:1(9Z)) => Ethanolamine + CL(18:1(9Z)/16:0/19:0cycw7/18:1(9Z))
11. LPA(18:1(9Z)/0:0) + Palmityl-CoA => Coenzyme A + PA(18:1(9Z)/16:0)
12. Oleoyl-CoA + Glycerol 3-phosphate => Coenzyme A + LPA(18:1(9Z)/0:0); catalyst: Glycerol-3-phosphate acyltransferase (plsB)

Linked pathways:
Glycolysis and Pyruvate Dehydrogenase (SMP0000807) via Dihydroxyacetone phosphate

Proteins:
Cardiolipin synthase A (clsA, B7V5T6); acyl-[acp]; Phosphatidylserine decarboxylase proenzyme (psd, A6VD70); Glycerol-3-phosphate acyltransferase (plsB, B7V2U0)

Metabolites:
CDP-DG(18:1(9Z)/16:0); CDP-DG(19:0cycw7/18:1(9Z)); CL(18:1(9Z)/16:0/19:0cycw7/18:1(9Z)); Carbon dioxide; Coenzyme A; Cytidine monophosphate; Cytidine triphosphate; Dihydroxyacetone phosphate; Ethanolamine; Glycerol; Glycerol 3-phosphate; Hydrogen Ion; L-Serine; LPA(18:1(9Z)/0:0); NADP; NADPH; Oleoyl-CoA; PA(18:1(9Z)/16:0); PE(18:1(9Z)/16:0); PG(18:1(9Z)/16:0); PG(19:0cycw7/18:1(9Z)); PGP(19:0cycw7/18:1(9Z)); PS(18:1(9Z)/16:0); Palmityl-CoA; Phosphate; Pyrophosphate; Water; a holo-[acyl-carrier protein]

Summary:
Phospholipids are membrane components in P. aeruginosa. All phospholipids contain sn-glycerol-3-phosphate esterified with fatty acids at the sn-1 and sn-2 positions. The reaction starts from a glycerone phosphate (dihydroxyacetone phosphate) produced in glycolysis. The glycerone phosphate is transformed into an sn-glycerol 3-phosphate (glycerol 3 phosphate) by NADPH-driven glycerol-3-phosphate dehydrogenase. sn-Glycerol 3-phosphate is transformed to a 1-acyl-sn-glycerol 3-phosphate (lysophosphatidic acid). This can be achieved by an sn-glycerol-3-phosphate acyltransferase that interacts either with a long-chain acyl-CoA or with an acyl-[acp]. The 1-acyl-sn-glycerol 3-phosphate is transformed into a 1,2-diacyl-sn-glycerol 3-phosphate (phosphatidic acid) through a 1-acylglycerol-3-phosphate O-acyltransferase. This compound is then converted into a CPD-diacylglycerol through a CTP phosphatidate cytididyltransferase. CPD-diacylglycerol can be transformed either into an L-1-phosphatidylserine or an L-1-phosphatidylglycerol-phosphate through a phosphatidylserine synthase or a phosphatidylglycerophosphate synthase, respectively. The L-1-phosphatidylserine transforms into L-1-phosphatidylethanolamine through a phosphatidylserine decarboxylase. On the other hand, L-1-phosphatidylglycerol-phosphate gets transformed into an L-1-phosphatidyl-glycerol through a phosphatidylglycerophosphatase. These 2 products combine to produce a cardiolipin and an ethanolamine. The L-1 phosphatidyl-glycerol can also interact with cardiolipin synthase resulting in a glycerol and a cardiolipin.

References:
PMID 17038190, PMID 28767643, PMID 8654980, PMID 10984043, PMID 19047519